Path2Models BMID000000142056: Fructose and mannose metabolism
Organism: Desulfovibrio piezophilus (strain DSM 21447 / JCM 15486 / C1TLV30)
10 reactions and 13 genes.
The model assigns no subsystems; reactions are grouped by the KEGG pathway of their KEGG reaction, so a group may be only a fragment of its pathway. Arrows are two-way because the pipeline did not curate directions.

reaction | equation | compartment | EC | gene rule | PMID
D-fructose-1,6-bisphosphate D-glyceraldehyde-3-phosphate-lyase (glycerone-phosphate-forming) | D-fructofuranose 1,6-bisphosphate(4-) ⇌ D-glyceraldehyde 3-phosphate + glycerone phosphate | intracellular | 4.1.2.13 | BN4_10049 or BN4_11436 or BN4_12355 | -
D-glyceraldehyde-3-phosphate aldose-ketose-isomerase | glycerone phosphate ⇌ D-glyceraldehyde 3-phosphate | intracellular | 5.3.1.1 | BN4_10448 | -
D-Fructose 1-phosphate D-glyceraldehyde-3-phosphate-lyase | D-glyceraldehyde + glycerone phosphate ⇌ D-fructofuranose 1-phosphate(2-) | intracellular | 4.1.2.13 | BN4_10049 or BN4_11436 or BN4_12355 | -
ATP:D-fructose-6-phosphate 1-phosphotransferase | H(+) + D-fructofuranose 1,6-bisphosphate(4-) + ADP ⇌ ATP + beta-D-fructofuranose 6-phosphate(2-) | intracellular | 2.7.1.11 | BN4_11887 or BN4_12219 or BN4_10317 or BN4_12508 | -
D-Fructose-1,6-bisphosphate 1-phosphohydrolase | H2O + D-fructofuranose 1,6-bisphosphate(4-) ⇌ beta-D-fructofuranose 6-phosphate(2-) + phosphate | intracellular | 3.1.3.11 | BN4_10317 or BN4_12508 or BN4_11887 or BN4_12219 | -
ATP:D-fructose 6-phosphotransferase | H(+) + ADP + beta-D-fructofuranose 6-phosphate(2-) ⇌ beta-D-fructofuranose + ATP | intracellular | 2.7.1.1, 2.7.1.4 | BN4_12410 | -
diphosphate:D-fructose-6-phosphate 1-phosphotransferase | H(+) + D-fructofuranose 1,6-bisphosphate(4-) + phosphate ⇌ diphosphate(3-) + beta-D-fructofuranose 6-phosphate(2-) | intracellular | 2.7.1.90 | BN4_10317 or BN4_11887 or BN4_12219 or BN4_12508 | -
D-mannose 6-phosphate 1,6-phosphomutase | alpha-D-mannose 1-phosphate(2-) ⇌ D-mannopyranose 6-phosphate(2-) | intracellular | 5.4.2.8 | BN4_12456 | -
Protein-N(pai)-phosphohistidine:sugar N(pai)-phosphotransferase | 2 H(+) + D-mannopyranose 6-phosphate(2-) + Protein histidine ⇌ D-mannopyranose + Protein N(pi)-phospho-L-histidine | intracellular | 2.7.1.69 | BN4_10543 or BN4_10545 or BN4_11688 | -
ATP:D-mannose 6-phosphotransferase | H(+) + D-mannopyranose 6-phosphate(2-) + ADP ⇌ D-mannopyranose + ATP | intracellular | 2.7.1.1, 2.7.1.7 | BN4_10543 or BN4_10545 or BN4_11688 | -